Path2Models BMID000000140292: Tropane, piperidine and pyridine alkaloid biosynthesis
Organism: Monodelphis domestica
7 reactions and 9 genes.
The model assigns no subsystems; reactions are grouped by the KEGG pathway of their KEGG reaction, so a group may be only a fragment of its pathway. Arrows are two-way because the pipeline did not curate directions.

1. L-Phenylalanine:2-oxoglutarate aminotransferase, EC 2.6.1.1, 2.6.1.24, 2.6.1.42, 2.6.1.5, 2.6.1.57, 2.6.1.58, 2.6.1.60, 2.6.1.7, 2.6.1.9
   2-oxoglutarate + L-phenylalanine <-> keto-phenylpyruvate + L-glutamate  (intracellular)
   Genes: TAT or GOT1 or GOT2 or LOC100010068 or LOC100032718

2. L-phenylalanine:pyruvate aminotransferase, EC 2.6.1.58
   pyruvate + L-phenylalanine <-> keto-phenylpyruvate + L-alanine zwitterion  (intracellular)
   Genes: LOC100010068 or TAT or GOT1 or GOT2 or LOC100032718

3. cocaine benzoylhydrolase, EC 3.1.1.1, 3.1.1.84
   H2O + cocaine <-> H(+) + benzoate + ecgonine methyl ester  (intracellular)
   Genes: CES1

4. R08430, EC 2.3.1.-
   CoA + cocaine <-> ecgonine methyl ester + benzoyl-CoA  (intracellular)
   Genes: CES1

5. R08414
   L-1-piperideine-6-carboxylate <-> L-pipecolate  (intracellular)
   Genes: PIPOX

6. primary-amine oxidase, EC 1.4.3.21, 1.4.3.6
   H(+) + NH4(+) + 1-methylpyrrolinium + hydrogen peroxide <-> H(+) + N-methylputrescinium(2+) + dioxygen  (intracellular)
   Genes: 100011196 or LOC100011232

7. primary-amine oxidase, EC 1.4.3.21
   H(+) + H2O + dioxygen + cadaverine <-> H(+) + NH4(+) + hydrogen peroxide + 5-aminopentanal  (intracellular)
   Genes: 100011196 or LOC100011232

Genes: TAT, GOT1, GOT2, LOC100010068, LOC100032718, CES1, PIPOX, 100011196, LOC100011232